BC05_53 (blhansen/GEM_method_review): Aminosugar metabolism
Organism: an organism or community that the file does not name
3 reactions and 2 genes.
The model file names no subsystems; reactions are grouped by the subsystem or pathway that their identifiers have in BiGG, VMH, KEGG or MetaCyc, so a group may be only a fragment of its pathway.

1. N-acetylglucosamine 2-epimerase (ACGAM2E), EC 5.1.3.8
   aldehydo-N-acetyl-D-glucosamine ⇌ aldehydo-N-acetyl-D-mannosamine  (cytoplasm)
   Genes: HGNC:9959

2. CMP sialic acid synthase (CMPSAS)
   N-acetylneuraminate + CTP(4-) → CMP-N-acetyl-beta-neuraminate(2-) + diphosphate(3-)  (cytoplasm)
   Genes: HGNC:18290

3. CMP sialic acid synthase, nuclear (CMPSASn), EC 2.7.7.43
   N-acetylneuraminate + CTP(4-) → CMP-N-acetyl-beta-neuraminate(2-) + diphosphate(3-)  (nucleus)
   Genes: HGNC:18290

Genes: HGNC:9959, HGNC:18290